Phosphatidylethanolamine Biosynthesis PE(24:0/18:0) (SMP0131722, PW133390)

Organism: Mus musculus
Category: Metabolite Pathway / Metabolic
Propagated by homology from PW016715

Summary
Phosphatidylethanolamines (PE) are a class of phospholipids that incorporate a phosphoric acid headgroup into a diacylglycerol backbone. They are the second most abundant phospholipid in eukaryotic cell membranes, and contrary to phosphatidylcholine, it is concentrated with phosphatidylserine in the cell membrane's inner leaflet. In Homo sapiens, there exist two phosphatidylethanolamine biosynthesis pathways. In the visualization, all enzymes that are dark green in colour are membrane-localized. The first pathway synthesizes phosphatidylethanolamine from ethanolamine via the Kennedy pathway. First, the cytosol-localized enzyme choline/ethanolamine kinase catalyzes the conversion of choline into phosphocholine. Second, choline-phosphate cytidylyltransferase, localized to the endoplasmic reticulum membrane, catalyzes the conversion of phosphocholine to CDP-choline. Last, choline/ethanolaminephosphotransferase catalyzes phosphatidylcholine biosynthesis from CDP-choline. It requires either magnesium or manganese ions as cofactors. Phosphatidylethanolamine is also synthesized from phosphatidylserine at the mitochondrial inner membrane by phosphatidylserine decarboxylase. Phosphatidylserine, itself, is synthesized using a base-exchange reaction with phosphatidylcholine. This reaction is catalyzed by phosphatidylserine synthase which is located in the endoplasmic reticulum membrane.

Proteins
Ethanolamine-phosphate cytidylyltransferase (Pcyt2, Q922E4)

Metabolites
Adenosine diphosphate; Adenosine triphosphate; Carbon dioxide; CDP-ethanolamine; Choline; Cytidine monophosphate; Cytidine triphosphate; DG(24:0/18:0/0:0); Ethanolamine; Hydrogen Ion; L-Serine; O-Phosphoethanolamine; PC(24:0/18:0); PE(24:0/18:0); Phosphatidylcholine; PS(24:0/18:0); Pyrophosphate

Reactions among these elements
1. Ethanolamine + Adenosine triphosphate => O-Phosphoethanolamine + Adenosine diphosphate + Hydrogen Ion; enzyme: Choline/ethanolamine kinase (Chka)
2. Cytidine triphosphate + O-Phosphoethanolamine => Pyrophosphate + CDP-ethanolamine; enzyme: Ethanolamine-phosphate cytidylyltransferase (Pcyt2)
3. CDP-ethanolamine + DG(24:0/18:0/0:0) => Cytidine monophosphate + PE(24:0/18:0); enzyme: Choline/ethanolaminephosphotransferase
4. PC(24:0/18:0) + L-Serine => Choline + PS(24:0/18:0); enzyme: Phosphatidylserine synthase
5. PS(24:0/18:0) => PE(24:0/18:0) + Carbon dioxide; enzyme: Phosphatidylserine decarboxylase

References
PMID 9714798, PMID 10706593, PMID 19468303, PMID 15489334, PMID 21183079, PMID 9516423, PMID 16141072